One subsystem of KBase model GCF_000008485.1, a genome-scale metabolic model of Legionella pneumophila subsp. pneumophila str. Philadelphia 1: 6 reactions and 8 genes.
The model file names no subsystems; reactions are grouped by the subsystem or pathway that their identifiers have in BiGG, VMH, KEGG or MetaCyc, so a group may be only a fragment of its pathway.

1. 3-Oxopropanoate:NAD+ oxidoreductase (decarboxylating, CoA-acetylating), EC 1.2.1.18, 1.2.1.27
   NAD + CoA + 3-Oxopropanoate <=> NADH + CO2 + Acetyl-CoA  (cytosol)
   Genes: lpg0129

2. 3-Hydroxypropionyl-CoA hydro-lyase, EC 4.2.1.116, 4.2.1.17
   3-Hydroxypropanoyl-CoA <=> H2O + Acrylyl-CoA  (cytosol)
   Genes: lpg1596 and lpg0869

3. L-aspartate 1-carboxy-lyase (beta-alanine-forming), EC 4.1.1.11, 4.1.1.15
   L-Aspartate + H+ => CO2 + beta-Alanine  (cytosol)
   Genes: lpg2929

4. 3-aminopropanal:NAD+ oxidoreductase, EC 1.2.1.-, 1.2.1.19, 1.2.1.3
   NADH + 2 H+ + beta-Alanine <=> H2O + NAD + 3-Aminopropanal  (cytosol)
   Genes: lpg0238 and lpg1381 and lpg2251

5. primary-amine oxidase, EC 1.4.3.21, 1.4.3.22, 1.4.3.6
   NH3 + H2O2 + 3-Aminopropanal => H2O + O2 + 1,3-Propanediamine  (cytosol)

6. (R)-Pantoate:beta-alanine ligase (AMP-forming), EC 6.3.2.1
   ATP + beta-Alanine + Pantoate => PPi + AMP + 2 H+ + PAN  (cytosol)
   Genes: lpg2662

Genes: lpg0129, lpg1596, lpg0869, lpg2929, lpg0238, lpg1381, lpg2251, lpg2662

Subsystem: beta-Alanine metabolism